One subsystem of AGORA2 Yersinia enterocolitica IP 10393, a genome-scale metabolic model of Yersinia enterocolitica IP 10393, version 2.01: 6 reactions and 12 genes.

reaction | equation | compartment | EC | gene rule | PMID
GTP:alpha-D-glucose-1-phosphate guanylyltransferase | D-Glucose 1-phosphate + GTP + H+ → GDP-glucose + Diphosphate | cytosol | - | WP_005159941.1 or D322_RS17030 | -
CDP-3,6-dideoxy-D-glucose 2-epimerase | CDP-3,6-dideoxy-D-glucose ⇌ CDP-3,6-dideoxy-D-mannose | cytosol | - | D322_RS01045 | -
ADP:glucose-1-phosphate adenylyltransferase | ADP + D-Glucose 1-phosphate + H+ ⇌ ADP alpha-D-glucoside(2-) + phosphate | cytosol | - | WP_020282626.1 | -
Glucose-1-Phosphate Thymidylyltransferase | dTTP + D-Glucose 1-phosphate + H+ → dTDP-glucose(2-) + Diphosphate | cytosol | 2.7.7.24 | WP_005157835.1 or D322_RS08000 or D322_RS20180 or WP_005162595.1 | -
DTDPglucose 4, 6-Dehydratase | dTDP-glucose(2-) → dTDP-4-dehydro-6-deoxy-alpha-D-glucose(2-) + H2O | cytosol | 4.2.1.46 | D322_RS01035 or WP_005162597.1 | -
ATP:D-ribose-5-phosphate 1-phosphotransferase | ATP + alpha-D-Ribose 5-phosphate ⇌ ADP + H+ + D-Ribose 1,5-bisphosphate | cytosol | - | D322_RS11355 or WP_005164158.1 | -

Genes: WP_005159941.1, D322_RS17030, D322_RS01045, WP_020282626.1, WP_005157835.1, D322_RS08000, D322_RS20180, WP_005162595.1, D322_RS11355, WP_005164158.1, D322_RS01035, WP_005162597.1

Subsystem: Nucleotide sugar metabolism